# Aminobenzoate degradation - Campylobacter jejuni subsp. doylei 269.97
KEGG pathway cjd00627
Organism: Campylobacter jejuni subsp. doylei 269.97 (Prokaryotes > Bacteria > Campylobacterota > Campylobacter)
Derived from the reference map by orthology, which does not show that the pathway is active here.
Class: Metabolism > Xenobiotics biodegradation and metabolism

Reactions
  Phenol => 4-Hydroxybenzoate. 4-Hydroxybenzoate <=> Phenol + CO2 (R01238, EC 4.1.1.61). Catalysed by flavin prenyltransferase: JJD26997_1244.
  Benzonitrile => Benzoate. Benzonitrile + 2 H2O <=> Benzoate + Ammonia (R05591, EC 3.5.5.1). Catalysed by nitrilase: JJD26997_0666.
